AGORA2 Staphylococcus aureus M1244: Reactions with no subsystem
Organism: Staphylococcus aureus M1244
13 reactions and 19 genes.

1. ATP synthase (four protons for one ATP), EC 3.6.3.14
   ADP [cytosol] + 4 H+ [extracellular space] + phosphate [cytosol] => ATP [cytosol] + H2O [cytosol] + 3 H+ [cytosol]
   Genes: unknown genes and WWE_RS06650 and unknown gene and WWE_RS06655 and WWE_RS06665 and WWE_RS06660 and WWE_RS06645

2. cytochrome oxidase bd (ubiquinol-8: 2 protons), EC 1.10.3.14
   2 H+ [cytosol] + 0.5 O2 [cytosol] + Ubiquinol-8 [cytosol] => H2O [cytosol] + 2 H+ [extracellular space] + Ubiquinone-8 [cytosol]
   Genes: 1169270.3.1036.peg or 1169270.3.1037.peg

3. hydrogenase (ubiquinone-8: 2 protons), EC 1.12.99.6
   Hydrogen [cytosol] + 2 H+ [cytosol] + Ubiquinone-8 [cytosol] => 2 H+ [extracellular space] + Ubiquinol-8 [cytosol]
   Genes: unknown genes and WWE_RS13865 and unknown genes

4. NADH dehydrogenase (ubiquinone-8 ), EC 1.6.5.3
   H+ + NADH + Ubiquinone-8 => NAD+ + Ubiquinol-8  (cytosol)
   Genes: (WWE_RS13145 or WWE_RS13160) or WWE_RS10770

5. Nitrate reductase (Ubiquinol-8), EC 1.7.99.4
   2 H+ [cytosol] + Nitrate [cytosol] + Ubiquinol-8 [cytosol] => H2O [cytosol] + 2 H+ [extracellular space] + Nitrite [cytosol] + Ubiquinone-8 [cytosol]
   Genes: 1169270.3.2400_3.peg or 1169270.3.2401_4.peg or 1169270.3.2402_2.peg or 1169270.3.2403_1.peg

6. Cytochrome oxidase, proton pump (Menaquinol), EC 1.10.3.12
   4 H+ [cytosol] + Menaquinol 8 [cytosol] + 0.5 O2 [cytosol] => H2O [cytosol] + 4 H+ [extracellular space] + Menaquinone 8 [cytosol]
   Genes: 1169270.3.1008_10.peg or 1169270.3.1009_9.peg or 1169270.3.1010_11.peg or 1169270.3.1011_12.peg

7. NADH dehydrogenase (menaquinone-8 & 0 protons), EC 1.6.5.3
   H+ + Menaquinone 8 + NADH => Menaquinol 8 + NAD+  (cytosol)
   Genes: (WWE_RS13160 or WWE_RS13145) or WWE_RS10770

8. cytochrome oxidase bd (menaquinol-8: 2 protons), EC 1.10.3.12
   2 H+ [cytosol] + Menaquinol 8 [cytosol] + 0.5 O2 [cytosol] => H2O [cytosol] + 2 H+ [extracellular space] + Menaquinone 8 [cytosol]
   Genes: 1169270.3.1036.peg or 1169270.3.1037.peg

9. bio1
   0.0079397 10-Formyltetrahydrofolate + 0.0079397 2-Demethylmenaquinone 8 + 0.0079397 5-Methyltetrahydrofolate + 0.0079397 acyl carrier protein + 0.0018061 Peptidoglycan polymer (n subunits) + 0.0079397 Adenosylcobalamin + 0.0018061 Anteisoheptadecanoyllipoteichoic acid (n=24), linked, unsubstituted + 0.0018061 Anteisoheptadecanoyllipoteichoic acid (n=24), linked, N-acetyl-D-glucosamine + 0.0018061 Anteisoheptadecanoyllipoteichoic acid (n=24), linked, D-alanine substituted + 0.0018061 Anteisoheptadecanoyllipoteichoic acid (n=24), linked, glucose substituted + 0.26756 L-alanine + 0.0079397 S-Adenosyl-L-methionine + 0.1934 L-arginine + 0.14833 L-asparagine + 0.14833 L-aspartate + 41.2914 ATP + 0.0079397 calcium(2+) + 0.0079397 Chloride + 0.0085871 cardiolipin (tetraoctadecanoyl, n-C18:0) + 0.0085871 cardiolipin (14-methyl-hexadecanoyl, anteiso-C17) + 0.0085871 cardiolipin (15-methyl-hexadecanoyl, iso-C17) + 0.0079397 CoA + 0.0079397 Co2+ + 0.026124 CTP + 0.0079397 Cu2+ + 0.056954 L-cysteine + 0.017874 dATP + 0.0090041 dCTP + 0.0090041 dGTP + DNA replication + 0.017874 dTTP + 0.0079397 FAD + 0.0079397 Fe2+ + 0.0079397 Fe3+ + 0.261 L-glutamine + 0.261 L-glutamate + 0.40933 Glycine + 0.0018061 glycerol teichoic acid (n=45), linked, unsubstituted + 0.0018061 glycerol teichoic acid (n=45), linked, D-ala substituted + 0.0018061 glycerol teichoic acid (n=45), linked, glucose substituted + 0.0079397 Reduced glutathione + 0.042403 GTP + 41.257 H+ + 0.081948 L-histidine + 0.0018061 Isoheptadecanoyllipoteichoic acid (n=24), linked, unsubstituted + 0.0018061 Isoheptadecanoyllipoteichoic acid (n=24), linked, N-acetyl-D-glucosamine + 0.0018061 Isoheptadecanoyllipoteichoic acid (n=24), linked, D-alanine substituted + 0.0018061 Isoheptadecanoyllipoteichoic acid (n=24), linked, glucose substituted + 0.27043 L-isoleucine + 0.0079397 potassium + 0.34746 L-leucine + 0.3237 L-lysine + 0.1135 L-methionine + 0.0079397 magnesium + 0.0079397 Mn2+ + 0.0079397 Menaquinone 8 + 0.0079397 NAD+ + 0.0079397 NADP+ + 0.0085871 phosphatidylethanolamine (dioctadecanoyl, n-C18:0) + 0.0085871 Phosphatidylethanolamine (14-methyl-hexadecanoyl, anteiso-C17) + 0.0085871 Phosphatidylethanolamine (15-methyl-hexadecanoyl, iso-C17) + 0.0085871 Phosphatidylglycerol (dioctadecanoyl, n-C18:0) + 0.0085871 Phosphatidylglycerol (14-methyl-hexadecanoyl, anteiso-C17) + 0.0085871 Phosphatidylglycerol (15-methyl-hexadecanoyl, iso-C17) + 0.17619 L-phenylalanine + 0.0079397 Protoheme + 0.16103 L-proline + Protein biosynthesis + 0.0079397 Putrescine + 0.0079397 Pyridoxal 5-phosphate + 0.0079397 Ubiquinone-8 + 0.0079397 Riboflavin + RNA transcription + 0.21675 L-serine + 0.0079397 Siroheme + 0.0079397 sulfate + 0.0079397 Spermidine + 0.0018061 Stearoyllipoteichoic acid (n=24), linked, unsubstituted + 0.0018061 Stearoyllipoteichoic acid (n=24), linked, N-acetyl-D-glucosamine + 0.0018061 Stearoyllipoteichoic acid (n=24), linked, D-alanine substituted + 0.0018061 Stearoyllipoteichoic acid (n=24), linked, glucose substituted + 0.0018061 minor teichoic acid (acetylgalactosamine glucose phosphate, n=30) + 0.001806 teichuronic acid (GlcA + GalNac, 45 repeating unit) + 0.0079397 5,6,7,8-Tetrahydrofolate + 0.0079397 Thiamine diphosphate + 0.18684 L-threonine + 0.054496 L-tryptophan + 0.11104 L-tyrosine + 0.0018061 Undecaprenyl diphosphate + 0.001806 UDP-D-glucuronate + 0.028225 UTP + 0.30772 L-valine + 0.0079397 Zinc => 0.0072242 Peptidoglycan polymer (n-1 subunits) + 41.257 ADP + 0.0079397 apoprotein + Produced biomass + 0.0079397 Cobinamide + 0.0079397 5,6-Dimethylbenzimidazole + 45.354 H2O + 41.2491 phosphate + 0.1849 Diphosphate  (cytosol)

10. Nitrate reductase (Menaquinol-8), EC 1.7.99.4
   2 H+ [cytosol] + Menaquinol 8 [cytosol] + Nitrate [cytosol] => H2O [cytosol] + 2 H+ [extracellular space] + Menaquinone 8 [cytosol] + Nitrite [cytosol]
   Genes: 1169270.3.2400_3.peg or 1169270.3.2401_4.peg or 1169270.3.2402_2.peg or 1169270.3.2403_1.peg

11. Trimethylamine N-oxide reductase (menaquinol 8), EC 1.6.6.9
   H+ + Menaquinol 8 + Trimethylamine N-oxide => H2O + Menaquinone 8 + trimethylamine  (cytosol)

12. NADH dehydrogenase (demethylmenaquinone-8 & 0 protons), EC 1.6.5.3
   2-Demethylmenaquinone 8 + H+ + NADH => 2-Demethylmenaquinol 8 + NAD+  (cytosol)
   Genes: (WWE_RS13160 or WWE_RS13145) or WWE_RS10770

13. Trimethylamine N-oxide reductase (demethylmenaquinol 8), EC 1.6.6.9
   2-Demethylmenaquinol 8 + H+ + Trimethylamine N-oxide => 2-Demethylmenaquinone 8 + H2O + trimethylamine  (cytosol)